Degradation of aromatic compounds - Streptomyces davaonensis
KEGG pathway sdv01220
Organism: Streptomyces davaonensis (Prokaryotes > Bacteria > Actinomycetota > Streptomyces)
Derived from the reference map by orthology, which does not show that the pathway is active here.
Class: Pathway map

Microorganisms are known to be capable of degrading diverse chemical substances including man-made chemicals in the environment that are mostly aromatic compounds. This diagram illustrates combination patterns of reaction modules for biodegradation of aromatic compounds, consisting of three main types of ring dihydroxylation modules, followed by meta- or ortho-cleavage modules, together with an optional preprocessing module for converting methyl group to carboxyl group on the aromatic ring.

## Trans-cinnamate degradation, trans-cinnamate => acetyl-CoA (module M00545, partly present)
1. trans-Cinnamate => cis-3-(3-Carboxyethenyl)-3,5-cyclohexadiene-1,2-diol. trans-Cinnamate + Oxygen + NADH + H+ <=> cis-3-(3-Carboxyethenyl)-3,5-cyclohexadiene-1,2-diol + NAD+ (R06783, EC 1.14.12.19). Catalysed by 3-phenylpropionate/trans-cinnamate dioxygenase ferredoxin reductase component: BN159_5856, fprE (BN159_6333); 3-phenylpropionate/trans-cinnamate dioxygenase ferredoxin component: BN159_6567, nirD (BN159_7394).
2. cis-3-(3-Carboxyethenyl)-3,5-cyclohexadiene-1,2-diol => trans-2,3-Dihydroxycinnamate. Reaction R06785. No gene is listed for this step.
3. From the substrate of step 1: trans-Cinnamate => trans-3-Hydroxycinnamate. Reaction R06781. No gene is listed for this step.
4. trans-3-Hydroxycinnamate => trans-2,3-Dihydroxycinnamate. trans-3-Hydroxycinnamate + Oxygen + NADH + H+ <=> trans-2,3-Dihydroxycinnamate + H2O + NAD+ (R06787, EC 1.14.13.127). Catalysed by 3-(3-hydroxy-phenyl)propionate hydroxylase: BN159_1386, BN159_1743, BN159_2675, BN159_8213.
5. trans-2,3-Dihydroxycinnamate => 2-Hydroxy-6-ketononatrienedioate. Reaction R06788. No gene is listed for this step.
6. 2-Hydroxy-6-ketononatrienedioate => 2-Hydroxy-2,4-pentadienoate. 2-Hydroxy-6-ketononatrienedioate + H2O <=> 2-Hydroxy-2,4-pentadienoate + Fumarate (R06789, EC 3.7.1.14). Catalysed by 2-hydroxy-6-oxonona-2,4-dienedioate hydrolase: mhpC (BN159_1384).
7. 2-Hydroxy-2,4-pentadienoate => 4-Hydroxy-2-oxopentanoate. 2-Hydroxy-2,4-pentadienoate + H2O <=> 4-Hydroxy-2-oxopentanoate (R02601, EC 4.2.1.80). Catalysed by 2-keto-4-pentenoate hydratase: mhpD (BN159_1390).
8. 4-Hydroxy-2-oxopentanoate => Acetaldehyde. Acetaldehyde + Pyruvate <=> 4-Hydroxy-2-oxopentanoate (R00750, EC 4.1.3.39). Catalysed by 4-hydroxy 2-oxovalerate aldolase: BN159_1388, BN159_4098.
9. Acetaldehyde => Acetyl-CoA. Acetaldehyde + CoA + NAD+ <=> Acetyl-CoA + NADH + H+ (R00228, EC 1.2.1.10). Catalysed by acetaldehyde dehydrogenase: BN159_1389.

## Xylene degradation, xylene => methylbenzoate (module M00537, partly present)
1. p-Xylene => 4-Methylbenzyl alcohol. Reaction R05288. No gene is listed for this step.
2. 4-Methylbenzyl alcohol => p-Tolualdehyde. 4-Methylbenzyl alcohol + NAD+ <=> p-Tolualdehyde + NADH + H+ (R05282, EC 1.1.1.90). Catalysed by aryl-alcohol dehydrogenase: xylB1 (BN159_1092).
3. p-Tolualdehyde => Toluate. p-Tolualdehyde + NADP+ + H2O <=> Toluate + NADPH + H+ (R05289, EC 1.2.1.28). Catalysed by benzaldehyde dehydrogenase (NAD): xylC (BN159_1191).
4. New starting compound: o-Xylene => 2-Methylbenzyl alcohol. Reaction R05442. No gene is listed for this step.
5. 2-Methylbenzyl alcohol => 2-Methylbenzaldehyde. 2-Methylbenzyl alcohol + NAD+ <=> 2-Methylbenzaldehyde + NADH + H+ (R05348, EC 1.1.1.90). Catalysed by aryl-alcohol dehydrogenase: xylB1.
6. 2-Methylbenzaldehyde => o-Toluate. 2-Methylbenzaldehyde + NADP+ + H2O <=> o-Toluate + NADPH + H+ (R05663, EC 1.2.1.28). Catalysed by benzaldehyde dehydrogenase (NAD): xylC.
7. New starting compound: m-Xylene => 3-Methylbenzyl alcohol. Reaction R05443. No gene is listed for this step.
8. 3-Methylbenzyl alcohol => 3-Methylbenzaldehyde. 3-Methylbenzyl alcohol + NAD+ <=> 3-Methylbenzaldehyde + NADH + H+ (R05347, EC 1.1.1.90). Catalysed by aryl-alcohol dehydrogenase: xylB1.
9. 3-Methylbenzaldehyde => m-Methylbenzoate. 3-Methylbenzaldehyde + NADP+ + H2O <=> m-Methylbenzoate + NADPH + H+ (R05664, EC 1.2.1.28). Catalysed by benzaldehyde dehydrogenase (NAD): xylC.

## Toluene degradation, toluene => benzoate (module M00538, partly present)
1. Toluene => Benzyl alcohol. Reaction R02550. No gene is listed for this step.
2. Benzyl alcohol => Benzaldehyde. Benzyl alcohol + NAD+ <=> Benzaldehyde + NADH + H+ (R01763, EC 1.1.1.90). Catalysed by aryl-alcohol dehydrogenase: xylB1.
3. Benzaldehyde => Benzoate. Benzaldehyde + NAD+ + H2O <=> Benzoate + NADH + H+ (R01419, EC 1.2.1.28). Catalysed by benzaldehyde dehydrogenase (NAD): xylC.

## Further reactions
* 5-Carboxymethyl-2-hydroxymuconate <=> 5-Carboxy-2-oxohept-3-enedioate (R04379, EC 5.3.3.10). Catalysed by 5-carboxymethyl-2-hydroxymuconate isomerase: BN159_6203.
* 2-Oxo-2,3-dihydrofuran-5-acetate => 3-Oxoadipate. 2-Oxo-2,3-dihydrofuran-5-acetate + H2O <=> 3-Oxoadipate (R02991, EC 3.1.1.24). Catalysed by 3-oxoadipate enol-lactonase: BN159_0789, BN159_4433; 3-oxoadipate enol-lactonase / 4-carboxymuconolactone decarboxylase: BN159_1725, BN159_2030.
* Succinate + 2-Hydroxy-2,4-pentadienoate => 2-Hydroxy-6-oxonona-2,4-diene-1,9-dioate. 2-Hydroxy-2,4-pentadienoate + Succinate <=> 2-Hydroxy-6-oxonona-2,4-diene-1,9-dioate + H2O (R02603, EC 3.7.1.14). Catalysed by 2-hydroxy-6-oxonona-2,4-dienedioate hydrolase: mhpC.
* 3,4-Dihydroxybenzoate => 3-Carboxy-cis,cis-muconate. 3,4-Dihydroxybenzoate + Oxygen <=> 3-Carboxy-cis,cis-muconate (R01631, EC 1.13.11.3). Catalysed by protocatechuate 3,4-dioxygenase, alpha subunit: BN159_1723; protocatechuate 3,4-dioxygenase, beta subunit: pcaH (BN159_1722).
* 3-Carboxy-cis,cis-muconate => 2-Carboxy-2,5-dihydro-5-oxofuran-2-acetate. 2-Carboxy-2,5-dihydro-5-oxofuran-2-acetate <=> 3-Carboxy-cis,cis-muconate (R03307, EC 5.5.1.2). Catalysed by 3-carboxy-cis,cis-muconate cycloisomerase: pcaB1 (BN159_1724).
* 2-Carboxy-2,5-dihydro-5-oxofuran-2-acetate => 2-Oxo-2,3-dihydrofuran-5-acetate. 2-Carboxy-2,5-dihydro-5-oxofuran-2-acetate <=> 2-Oxo-2,3-dihydrofuran-5-acetate + CO2 (R03470, EC 4.1.1.44). Catalysed by 4-carboxymuconolactone decarboxylase: BN159_4618; 3-oxoadipate enol-lactonase / 4-carboxymuconolactone decarboxylase: BN159_1725, BN159_2030.
* 4-Hydroxybenzoate => 3,4-Dihydroxybenzoate. 4-Hydroxybenzoate + Oxygen + NADPH + H+ <=> 3,4-Dihydroxybenzoate + NADP+ + H2O (R01298, EC 1.14.13.2). Catalysed by p-hydroxybenzoate 3-monooxygenase: pobA1 (BN159_1192), pobA3 (BN159_5194), BN159_7296.
* 3-Hydroxybenzaldehyde => 3-Hydroxybenzoate. 3-Hydroxybenzaldehyde + NAD+ + H2O <=> 3-Hydroxybenzoate + NADH + H+ (R07667, EC 1.2.1.28). Catalysed by benzaldehyde dehydrogenase (NAD): xylC.
* Phenol => 4-Hydroxybenzoate. 4-Hydroxybenzoate <=> Phenol + CO2 (R01238, EC 4.1.1.61). Catalysed by flavin prenyltransferase: BN159_3894.
* epsilon-Caprolactone => 6-Hydroxyhexanoic acid. epsilon-Caprolactone + H2O <=> 6-Hydroxyhexanoic acid (R03751, EC 3.1.1.17). Catalysed by gluconolactonase: BN159_0814.
* Adipate semialdehyde => Adipate. Adipate semialdehyde + NADP+ + H2O <=> Adipate + NADPH + H+ (R05099, EC 1.2.1.4). Catalysed by NADP-dependent aldehyde dehydrogenase: BN159_6637.
* 3-Hydroxy-5,9,17-trioxo-4,5:9,10-disecoandrosta-1(10),2-dien-4-oate => 3-[(3aS,4S,7aS)-7a-Methyl-1,5-dioxo-octahydro-1H-inden-4-yl]propanoate. 3-Hydroxy-5,9,17-trioxo-4,5:9,10-disecoandrosta-1(10),2-dien-4-oate + H2O <=> 3-[(3aS,4S,7aS)-7a-Methyl-1,5-dioxo-octahydro-1H-inden-4-yl]propanoate + (2Z,4Z)-2-Hydroxyhexa-2,4-dienoate (R09883, EC 3.7.1.17). Catalysed by 4,5:9,10-diseco-3-hydroxy-5,9,17-trioxoandrosta-1(10),2-diene-4-oate hydrolase: BN159_8214.
* 2,4-Dichlorophenol => 3,5-Dichlorocatechol. 2,4-Dichlorophenol + Oxygen + NADPH + H+ <=> 3,5-Dichlorocatechol + NADP+ + H2O (R03997, EC 1.14.13.20). Catalysed by 2,4-dichlorophenol 6-monooxygenase: BN159_1741.
* 2-Chloromaleylacetate => 2-Maleylacetate. 2-Chloromaleylacetate + NADH <=> 2-Maleylacetate + NAD+ + Cl- (R05355, EC 1.3.1.32). Catalysed by maleylacetate reductase: tfdF (BN159_1527).
* 4-Chlorophenol => 4-Chlorocatechol. 4-Chlorophenol + Oxygen + NADPH + H+ <=> 4-Chlorocatechol + NADP+ + H2O (R05441, EC 1.14.13.20). Catalysed by 2,4-dichlorophenol 6-monooxygenase: BN159_1741.
* 3-(3-Hydroxyphenyl)propanoic acid => 3-(2,3-Dihydroxyphenyl)propanoate. 3-(3-Hydroxyphenyl)propanoic acid + Oxygen + NADH + H+ <=> 3-(2,3-Dihydroxyphenyl)propanoate + H2O + NAD+ (R06786, EC 1.14.13.127). Catalysed by 3-(3-hydroxy-phenyl)propionate hydroxylase: BN159_1386, BN159_1743, BN159_2675, BN159_8213.
* Phenylpropanoate => cis-3-(Carboxy-ethyl)-3,5-cyclo-hexadiene-1,2-diol. Phenylpropanoate + Oxygen + NADH + H+ <=> cis-3-(Carboxy-ethyl)-3,5-cyclo-hexadiene-1,2-diol + NAD+ (R06782, EC 1.14.12.19). Catalysed by 3-phenylpropionate/trans-cinnamate dioxygenase ferredoxin reductase component: BN159_5856, fprE; 3-phenylpropionate/trans-cinnamate dioxygenase ferredoxin component: BN159_6567, nirD.
* 1-Hydroxymethylnaphthalene => 1-Naphthaldehyde. 1-Hydroxymethylnaphthalene + NAD+ <=> 1-Naphthaldehyde + NADH + H+ (R06917, EC 1.1.1.1). Catalysed by S-(hydroxymethyl)glutathione dehydrogenase / alcohol dehydrogenase: BN159_6094, BN159_6863; alcohol dehydrogenase, propanol-preferring: BN159_8127, adhA (BN159_8266).
* (2-Naphthyl)methanol => 2-Naphthaldehyde. (2-Naphthyl)methanol + NAD+ <=> 2-Naphthaldehyde + NADH + H+ (R06927, EC 1.1.1.1). Catalysed by S-(hydroxymethyl)glutathione dehydrogenase / alcohol dehydrogenase: BN159_6094, BN159_6863; alcohol dehydrogenase, propanol-preferring: BN159_8127, adhA.
* 2-Bromomaleylacetate => 2-Maleylacetate. 2-Bromomaleylacetate + NADH + H+ <=> 2-Maleylacetate + NAD+ + Bromide (R07781, EC 1.3.1.32). Catalysed by maleylacetate reductase: tfdF.
